One subsystem of Generated from BioCyc Pathway/Genome Database (ErlonMendes/Engenharia-Quimica-MATLAB), a genome-scale metabolic model of Clostridium acetobutylicum ATCC 824: 3 reactions and 2 genes.

- FMNH2 + oxygen → 5,6-dimethylbenzimidazole + D-erythrose 4-phosphate + dialurate in the CCO-CYTOSOL. 5,6-dimethylbenzimidazole synthase (EC 1.13.11.79), no gene assigned.
- alpha-ribazole 5'-phosphate + H2O → alpha-ribazole + phosphate in the CCO-CYTOSOL. alpha-ribazole 5-phosphate phosphatase (EC 3.1.3.73), encoded by CA_C1385.
- adenosylcobinamide-GDP + alpha-ribazole → H+ + coenzyme B12 + GMP in the CCO-CYTOSOL. Adenosylcobalamin 5'-phosphate synthase (EC 2.7.8.26), encoded by CA_C1384.

Subsystem: PWY-5508